One subsystem of Path2Models BMID000000142693, a genome-scale metabolic model of Staphylococcus aureus subsp. aureus LGA251: 15 reactions and 16 genes.
The model assigns no subsystems; reactions are grouped by the KEGG pathway of their KEGG reaction, so a group may be only a fragment of its pathway. Arrows are two-way because the pipeline did not curate directions.

- D-fructofuranose 1,6-bisphosphate(4-) ⇌ D-glyceraldehyde 3-phosphate + glycerone phosphate in the intracellular. D-fructose-1,6-bisphosphate D-glyceraldehyde-3-phosphate-lyase (glycerone-phosphate-forming) (EC 4.1.2.13), encoded by SARLGA251_19260 or SARLGA251_23790.
- H(+) + NADH(2-) + 3-phosphonato-D-glyceroyl phosphate(4-) ⇌ D-glyceraldehyde 3-phosphate + NAD(+) + phosphate in the intracellular. D-glyceraldehyde-3-phosphate:NAD+ oxidoreductase (phosphorylating) (EC 1.2.1.12, 1.2.1.13, 1.2.1.59), encoded by SARLGA251_07060 or SARLGA251_15790.
- glycerone phosphate ⇌ D-glyceraldehyde 3-phosphate in the intracellular. D-glyceraldehyde-3-phosphate aldose-ketose-isomerase (EC 5.3.1.1), encoded by SARLGA251_07080.
- sedoheptulose 7-phosphate(2-) + D-glyceraldehyde 3-phosphate ⇌ D-xylulose 5-phosphate(2-) + D-ribose 5-phosphate in the intracellular. Sedoheptulose-7-phosphate:D-glyceraldehyde-3-phosphate glycolaldehyde transferase (EC 2.2.1.1), encoded by SARLGA251_12510.
- D-ribulose 5-phosphate(2-) ⇌ D-ribose 5-phosphate in the intracellular. D-ribose-5-phosphate aldose-ketose-isomerase (EC 5.3.1.20, 5.3.1.6), encoded by SARLGA251_21190.
- D-xylulose 5-phosphate(2-) ⇌ D-ribulose 5-phosphate(2-) in the intracellular. D-Ribulose-5-phosphate 3-epimerase (EC 5.1.3.1), encoded by SARLGA251_11330.
- D-xylulose 5-phosphate(2-) + D-erythrose 4-phosphate(2-) ⇌ D-glyceraldehyde 3-phosphate + beta-D-fructofuranose 6-phosphate(2-) in the intracellular. D-Fructose 6-phosphate:D-glyceraldehyde-3-phosphate glycolaldehyde transferase (EC 2.2.1.1), encoded by SARLGA251_12510.
- H(+) + 3-phosphonato-D-glyceroyl phosphate(4-) + NADPH ⇌ NADP(+) + D-glyceraldehyde 3-phosphate + phosphate in the intracellular. D-glyceraldehyde-3-phosphate:NADP+ oxidoreductase (phosphorylating) (EC 1.2.1.13, 1.2.1.59), encoded by SARLGA251_07060 or SARLGA251_15790.
- H2O + D-fructofuranose 1,6-bisphosphate(4-) ⇌ beta-D-fructofuranose 6-phosphate(2-) + phosphate in the intracellular. D-Fructose-1,6-bisphosphate 1-phosphohydrolase (EC 3.1.3.11), encoded by SARLGA251_22910 or SARLGA251_15900.
- NAD(+) + (S)-malate ⇌ NADH(2-) + CO(2) + pyruvate in the intracellular. (S)-malate:NAD+ oxidoreductase (decarboxylating) (EC 1.1.1.38, 1.1.1.39, 1.1.1.40, 4.1.1.3), encoded by SARLGA251_07020 or SARLGA251_15930.
- CO(2) + ADP + phosphoenolpyruvate ⇌ ATP + oxaloacetate in the intracellular. ATP:oxaloacetate carboxy-lyase (transphosphorylating;phosphoenolpyruvate-forming) (EC 4.1.1.49), encoded by SARLGA251_16750.
- H(+) + oxaloacetate + phosphate ⇌ CO(2) + H2O + phosphoenolpyruvate in the intracellular. phosphate:oxaloacetate carboxy-lyase (adding phosphate;phosphoenolpyruvate-forming) (EC 4.1.1.31), encoded by SARLGA251_16750.
- pyruvate + L-glutamate ⇌ 2-oxoglutarate + L-alanine zwitterion in the intracellular. L-Alanine:2-oxoglutarate aminotransferase (EC 2.6.1.2), encoded by SARLGA251_13540 or SARLGA251_16000.
- D-erythrose 4-phosphate(2-) + glycerone phosphate ⇌ sedoheptulose 1,7-bisphosphate(4-) in the intracellular. Sedoheptulose 1,7-bisphosphate D-glyceraldehyde-3-phosphate-lyase (EC 4.1.2.-, 4.1.2.13), encoded by SARLGA251_19260 or SARLGA251_23790.
- 3-phosphonato-D-glyceroyl phosphate(4-) + ADP ⇌ 3-phospho-D-glycerate + ATP in the intracellular. ATP:3-phospho-D-glycerate 1-phosphotransferase (EC 2.7.2.3), encoded by SARLGA251_07070.

Genes: SARLGA251_19260, SARLGA251_23790, SARLGA251_07060, SARLGA251_15790, SARLGA251_07080, SARLGA251_22910, SARLGA251_15900, SARLGA251_07070, SARLGA251_16750, SARLGA251_12510, SARLGA251_21190, SARLGA251_11330, SARLGA251_07020, SARLGA251_15930, SARLGA251_13540, SARLGA251_16000

Subsystem: Carbon fixation in photosynthetic organisms